Sulfur metabolism in Dorea formicigenerans 4 6 53AFAA
Subsystem of AGORA2 Dorea formicigenerans 4 6 53AFAA, a genome-scale metabolic model of Dorea formicigenerans 4 6 53AFAA, version 2.01. It holds 6 reactions and 16 genes.

1. S-Alkyl-L-cysteine S-oxide alkyl-sulfenate-lyase
   S-Alkyl-L-cysteine S-oxide <-> 2-aminoacrylic acid + Alkyl sulfenate  (cytosol)
   Genes: HMPREF9457_RS12660 or HMPREF9457_RS02865 or HMPREF9457_RS03715

2. thiol-containing-reductant:hydroperoxide oxidoreductase
   2 Aryl thiol + Hydroperoxide <-> H2O + alcohol + Oxidized thiol-containing reductant (R-S-S-R)  (cytosol)
   Genes: WP_005339872.1 or WP_005339389.1

3. 2-mercaptoethanesulfonate,acetoacetate:NADP+ oxidoreductase
   Acetoacetate + Coenzyme M + NADP+ <-> CO2 + NADPH + 2-(2-Oxopropylthio)ethanesulfonate  (cytosol)
   Genes: trxB [WP_005333855.1]

4. S-Methyl-3-phospho-1-thio-D-glycerate phosphohydrolase
   H2O + S-Methyl-3-phospho-1-thio-D-glycerate <-> H+ + S-Methyl-1-thio-D-glycerate + phosphate  (cytosol)
   Genes: HMPREF9457_RS01350 or HMPREF9457_RS04600 or WP_005336560.1

5. Thioredoxin reductase (EC 1.8.1.9)
   H+ + NADPH + Oxidized thioredoxin <-> NADP+ + Reduced thioredoxin  (cytosol)
   Genes: HMPREF9457_RS16455 or HMPREF9457_RS17980
   MetaNetX MNXR84310

6. Thiosulfate thiol sulfurtransferase
   2 Reduced glutathione + thiosulfate(2-) <-> Oxidized glutathione + Hydrogen sulfide + Sulfite  (cytosol)
   Genes: HMPREF9457_RS08285 or HMPREF9457_RS04865 or WP_005337846.1 or WP_005339033.1 or HMPREF9457_RS01400
   MetaNetX MNXR84885